Phosphatidylethanolamine Biosynthesis PE(18:3(6Z,9Z,12Z)/15:0) (SMP0150573, PW152242)

Organism: Bos taurus
Category: Metabolite Pathway / Metabolic
Propagated by homology from SMP0015318

Summary:
Phosphatidylethanolamines (PE) are a class of phospholipids that incorporate a phosphoric acid headgroup into a diacylglycerol backbone. They are the second most abundant phospholipid in eukaryotic cell membranes, and contrary to phosphatidylcholine, it is concentrated with phosphatidylserine in the cell membrane's inner leaflet. In Homo sapiens, there exist two phosphatidylethanolamine biosynthesis pathways. In the visualization, all enzymes that are dark green in colour are membrane-localized. The first pathway synthesizes phosphatidylethanolamine from ethanolamine via the Kennedy pathway. First, the cytosol-localized enzyme choline/ethanolamine kinase catalyzes the conversion of choline into phosphocholine. Second, choline-phosphate cytidylyltransferase, localized to the endoplasmic reticulum membrane, catalyzes the conversion of phosphocholine to CDP-choline. Last, choline/ethanolaminephosphotransferase catalyzes phosphatidylcholine biosynthesis from CDP-choline. It requires either magnesium or manganese ions as cofactors. Phosphatidylethanolamine is also synthesized from phosphatidylserine at the mitochondrial inner membrane by phosphatidylserine decarboxylase. Phosphatidylserine, itself, is synthesized using a base-exchange reaction with phosphatidylcholine. This reaction is catalyzed by phosphatidylserine synthase which is located in the endoplasmic reticulum membrane.

Reactions among these elements:
1. Ethanolamine + Adenosine triphosphate => O-Phosphoethanolamine + Adenosine diphosphate + Hydrogen Ion; enzyme: Choline/ethanolamine kinase
2. Cytidine triphosphate + O-Phosphoethanolamine => Pyrophosphate + CDP-ethanolamine; enzyme: Ethanolamine-phosphate cytidylyltransferase (PCYT2)
3. CDP-ethanolamine + DG(18:3(6Z,9Z,12Z)/15:0/0:0) => Cytidine monophosphate + PE(18:3(6Z,9Z,12Z)/15:0); enzyme: Choline/ethanolaminephosphotransferase
4. PC(18:3(6Z,9Z,12Z)/15:0) + L-Serine => Choline + PS(18:3(6Z,9Z,12Z)/15:0); enzyme: Phosphatidylserine synthase
5. PS(18:3(6Z,9Z,12Z)/15:0) => PE(18:3(6Z,9Z,12Z)/15:0) + Carbon dioxide; enzyme: Phosphatidylserine decarboxylase

Proteins:
Ethanolamine-phosphate cytidylyltransferase (PCYT2, Q5EA75)

Metabolites:
Adenosine diphosphate; Adenosine triphosphate; Carbon dioxide; CDP-ethanolamine; Choline; Cytidine monophosphate; Cytidine triphosphate; DG(18:3(6Z,9Z,12Z)/15:0/0:0); Ethanolamine; Hydrogen Ion; L-Serine; O-Phosphoethanolamine; PC(18:3(6Z,9Z,12Z)/15:0); PE(18:3(6Z,9Z,12Z)/15:0); Phosphatidylcholine; PS(18:3(6Z,9Z,12Z)/15:0); Pyrophosphate

References:
PMID 19393038, PMID 16305752, PMID 6859873